Anaplerotic Reactions in an organism or community that the file does not name
Subsystem of SRR9206083.asm1 (Gibbons-Lab/2021_microbiome_course_data), a genome-scale metabolic model of an organism or community that the file does not name. It holds 4 reactions and 4 genes.
The model file names no subsystems; reactions are grouped by the subsystem or pathway that their identifiers have in BiGG, VMH, KEGG or MetaCyc, so a group may be only a fragment of its pathway.

1. Malic enzyme (NAD) (ME1), EC 1.1.1.38, 1.1.1.39
   L-Malate + NAD+ => CO2 + NADH + Pyruvate  (cytosol)
   Genes: k141_54_8

2. Malic enzyme (NADP) (ME2), EC 1.1.1.40
   L-Malate + NADP+ => CO2 + NADPH + Pyruvate  (cytosol)
   Genes: k141_54_8

3. Inorganic diphosphatase (PPA), EC 3.6.1.1
   H2O + Diphosphate => H+ + 2 Phosphate  (cytosol)
   Genes: k141_112_75 or k141_122_2

4. Phosphoenolpyruvate carboxykinase (PPCK), EC 4.1.1.49
   ATP + Oxaloacetate => ADP + CO2 + Phosphoenolpyruvate  (cytosol)
   Genes: k141_101_31

Genes: k141_54_8, k141_112_75, k141_122_2, k141_101_31